One subsystem of KBase model GCF_000807275.1, a genome-scale metabolic model of Frischella perrara: 10 reactions and 3 genes.
The model file names no subsystems; reactions are grouped by the subsystem or pathway that their identifiers have in BiGG, VMH, KEGG or MetaCyc, so a group may be only a fragment of its pathway.

1. LPS heptose kinase I (LPS core synthesis)
   ATP + heptosyl-heptosyl-kdo2-lipidA <=> ADP + 4 H+ + phospho-heptosyl-heptosyl-kdo2-lipidA  (cytosol)
   Genes: FPB0191_RS04365

2. heptosyltransferase III (LPS core synthesis)
   ADP-L-glycero-D-manno-heptose + phospho-heptosyl-heptosyl-kdo2-lipidA => ADP + heptosyl-phospho-heptosyl-heptosyl-kdo2-lipidA  (cytosol)

3. LPS heptose kinase II (LPS core synthesis)
   ATP + heptosyl-phospho-heptosyl-heptosyl-kdo2-lipidA => ADP + H+ + phospho-heptosyl-phospho-heptosyl-heptosyl-kdo2-lipidA  (cytosol)

4. 3-deoxy-D-manno-octulosonic acid transferase III (LPS core biosynthesis)
   CMP-KDO + phospho-heptosyl-phospho-heptosyl-heptosyl-kdo2-lipidA => CMP + H+ + kdo-phospho-heptosyl-phospho-heptosyl-heptosyl-kdo2-lipidA  (cytosol)

5. rhamnosyltransferase I (LPS core biosynthesis)
   4 H+ + dTDP-rhamnose + kdo-phospho-heptosyl-phospho-heptosyl-heptosyl-kdo2-lipidA => dTDP + inner core oligosaccharide lipid A  (cytosol)

6. glucosyltransferase I (LPS core synthesis)
   UDP-glucose + inner core oligosaccharide lipid A <=> UDP + 4 H+ + glucosyl-inner core oligosaccharide lipid A  (cytosol)
   Genes: FPB0191_RS04370

7. galactosyltransferase I (LPS core synthesis)
   UDP-glucose + glucosyl-inner core oligosaccharide lipid A => UDP + galactosyl-glucosyl-inner core oligosaccharide lipid A  (cytosol)

8. glucosyltransferase II (LPS core synthesis)
   UDP-glucose + galactosyl-glucosyl-inner core oligosaccharide lipid A <=> UDP + glucosyl-galactosyl-glucosyl-inner core oligosaccharide lipid A  (cytosol)
   Genes: FPB0191_RS04360

9. glucosyltransferase III (LPS core synthesis)
   UDP-glucose + glucosyl-galactosyl-glucosyl-inner core oligosaccharide lipid A => UDP + glucosyl-glucosyl-galactosyl-glucosyl-inner core oligosaccharide lipid A  (cytosol)

10. heptosyltransferase IV (LPS core synthesis)
   ADP-L-glycero-D-manno-heptose + glucosyl-glucosyl-galactosyl-glucosyl-inner core oligosaccharide lipid A => ADP + core oligosaccharide lipid A  (cytosol)

Subsystem: Lipopolysaccharide Biosynthesis / Recycling